PlantCoreMetabolism v2.1.0 (corihart/Thesis_code): Phosphatidylglycerolbiosynthesis
Organism: an organism or community that the file does not name
6 reactions.

reaction | equation | compartment | EC | gene rule | PMID
CDPDIGLYSYN-RXN:phosphatidate cytidylyltransferase | L-PHOSPHATIDATE + CTP => CDPDIACYLGLYCEROL + PPi | plastid | 2.7.7.41 | - | -
PHOSPHAGLYPSYN-RXN:Phosphatidylglycerol phosphate synthase | CDPDIACYLGLYCEROL + GLYCEROL-3P => CMP + L-1-PHOSPHATIDYL-GLYCEROL-P + H+ | plastid | 2.7.8.5 | - | -
PGPPHOSPHA-RXN:Phosphatidylglycerophosphate phosphatase | H2O + L-1-PHOSPHATIDYL-GLYCEROL-P => Pi + L-1-PHOSPHATIDYL-GLYCEROL | plastid | 3.1.3.27 | - | -
CDPDIGLYSYN-RXN:phosphatidate cytidylyltransferase | L-PHOSPHATIDATE + CTP => CDPDIACYLGLYCEROL + PPi | mitochondrion | 2.7.7.41 | - | -
PHOSPHAGLYPSYN-RXN:Phosphatidylglycerol phosphate synthase | CDPDIACYLGLYCEROL + GLYCEROL-3P => CMP + L-1-PHOSPHATIDYL-GLYCEROL-P + H+ | mitochondrion | 2.7.8.5 | - | -
PGPPHOSPHA-RXN:Phosphatidylglycerophosphate phosphatase | H2O + L-1-PHOSPHATIDYL-GLYCEROL-P => L-1-PHOSPHATIDYL-GLYCEROL + Pi | mitochondrion | 3.1.3.27 | - | -